seleno-amino acid detoxification and volatilization III in an organism or community that the file does not name
Subsystem of filtered-Reactions.tbl (DriesClose/Validation-PaRMMoSaHN), a genome-scale metabolic model of an organism or community that the file does not name. It holds 4 reactions and 3 genes.

reaction | equation | compartment | EC | gene rule | PMID
rxn00456_c0: L-methionine methanethiol-lyase (deaminating;2-oxobutanoate-forming) | H2O + L-Methionine → NH3 + MTTL + 2-Oxobutyrate | cytosol | 4.4.1.11 | KDHFCO_00490 or KDHFCO_09215 or KDHFCO_11355 | -
rxn03263_c0: Selenomethionine methanethiol-lyase (deaminating) | H2O + Selenomethionine ⇌ NH3 + 2-Oxobutyrate + Methaneselenol | cytosol | 4.4.1.1, 4.2.1.15 | KDHFCO_00490 or KDHFCO_09215 or KDHFCO_11355 | -
rxn14359_c0: L-methionine methanethiol-lyase | L-Methionine ⇌ MTTL + 2-Aminobut-2-enoate | cytosol | 4.4.1.11 | KDHFCO_00490 or KDHFCO_09215 or KDHFCO_11355 | -
rxn14167_c0: 2-Aminobut-2-enoate aminohydrolase (spontaneous) | H2O + 2-Aminobut-2-enoate → NH3 + 2-Oxobutyrate | cytosol | 4.4.1.1, 4.2.1.15 | KDHFCO_00490 or KDHFCO_09215 or KDHFCO_11355 | -